Glycerolipid metabolism in Bifidobacterium thermacidophilum (metagenomic species pangenome msp_1099c)
Subsystem of Gut microbiome atlas model msp_1099c, a genome-scale metabolic model of Bifidobacterium thermacidophilum (metagenomic species pangenome msp_1099c). It holds 10 reactions.
The model file names no subsystems; reactions are grouped by the subsystem or pathway that their identifiers have in BiGG, VMH, KEGG or MetaCyc, so a group may be only a fragment of its pathway.

1. Glycerol:NAD+ oxidoreductase (rxn00763), EC 1.1.1.1, 1.1.1.2, 1.1.1.21, 1.1.1.72
   NADH + H+ + D-Glyceraldehyde → NAD + Glycerol  (cytosol)

2. ATP:glycerol 3-phosphotransferase (rxn00615), EC 2.7.1.30
   ATP + Glycerol → ADP + Glycerol-3-phosphate  (cytosol)

3. acyl-CoA:sn-glycerol-3-phosphate 1-O-acyltransferase (rxn05901), EC 2.3.1.15
   Glycerol-3-phosphate + Acyl-CoA → CoA + 1-Acyl-sn-glycerol 3-phosphate  (cytosol)

4. 1-acylglycerol-3-phosphate O-acyltransferase (rxn06140), EC 2.3.1.51
   1-Acyl-sn-glycerol 3-phosphate + Acyl-CoA → CoA + 1,2-diacyl-sn-glycerol 3-phosphate  (cytosol)

5. Glycerol:NADP+ oxidoreductase (rxn00765), EC 1.1.1.1, 1.1.1.2, 1.1.1.21, 1.1.1.72
   NADPH + H+ + D-Glyceraldehyde → NADP + Glycerol  (cytosol)

6. propane-1,3-diol:NAD+ 1-oxidoreductase (rxn02235), EC 1.1.1.202
   NADH + H+ + 3-Hydroxypropanal → NAD + 1,3-Propanediol  (cytosol)

7. ATP:1,2-diacylglycerol 3-phosphotransferase (rxn06139), EC 2.7.1.107
   ATP + 1,2-Diacyl-sn-glycerol → ADP + 1,2-diacyl-sn-glycerol 3-phosphate  (cytosol)

8. 1,2-Diacyl-sn-glycerol acylhydrolase (rxn06217), EC 3.1.1.3, 3.1.1.79
   H2O + 1,2-Diacyl-sn-glycerol → Carboxylic acid + H+ + Glyceride  (cytosol)

9. UDPglucose:1,2-diacylglycerol 3-D-glucosyltransferase (rxn06219), EC 2.4.1.157
   UDP-glucose + 1,2-Diacyl-sn-glycerol ⇌ UDP + Glcbeta1->3acyl2Gro  (cytosol)

10. Digalactosyl-diacylglycerol galactohydrolase (rxn11609), EC 3.2.1.22
   H2O + DGDG → Galactose + MGDG  (cytosol)